A KEGG organism pathway
Organism: Mycobacterium tuberculosis CCDC5079 (Prokaryotes > Bacteria > Actinomycetota > Mycobacterium)
Genes are placed on KEGG's reference pathway by orthology. The organism may not use every step.

Reactions
- Acrylamide => Acrylic acid. Acrylic acid + Ammonia <=> Acrylamide + H2O (R05551, EC 3.5.1.4). Catalysed by amidase: CCDC5079_1167, CCDC5079_2185, CCDC5079_2929, CCDC5079_2647, CCDC5079_3122.
- 2-Phenylacetamide => Phenylacetic acid. 2-Phenylacetamide + H2O <=> Phenylacetic acid + Ammonia (R02540, EC 3.5.1.4). Catalysed by amidase: CCDC5079_1167, CCDC5079_2185, CCDC5079_2929, CCDC5079_2647, CCDC5079_3122.

This pathway is Styrene degradation - Mycobacterium tuberculosis CCDC5079.
KEGG pathway mte00643
Class: Metabolism > Xenobiotics biodegradation and metabolism
